Phenylalanine metabolism in Pseudomonas fluorescens (strain SBW25)
Subsystem of Path2Models BMID000000140434, a genome-scale metabolic model of Pseudomonas fluorescens (strain SBW25). It holds 27 reactions and 46 genes.
The model assigns no subsystems; reactions are grouped by the KEGG pathway of their KEGG reaction, so a group may be only a fragment of its pathway. Arrows are two-way because the pipeline did not curate directions.

reaction | equation | compartment | EC | gene rule | PMID
MNXR4073_i: Phenylacetate:CoA ligase | diphosphate(3-) + AMP + phenylacetyl-CoA(4-) ⇌ CoA + ATP + phenylacetate | intracellular | 6.2.1.-, 6.2.1.30 | PFLU1382 | -
MNXR652_i: Phenylacetaldehyde:NAD+ oxidoreductase | H2O + phenylacetaldehyde + NAD(+) ⇌ 2 H(+) + NADH(2-) + phenylacetate | intracellular | 1.2.1.39, 1.2.1.5 | PFLU3086 or PFLU3291 or MetaCyc_GBYM_2711_MONOMER or MetaCyc_GBYM_2700_MONOMER | -
MNXR156_i: (2E)-3-(3-hydroxyphenyl)prop-2-enoate,NADH:oxygen oxidoreductase (2-hydroxylating) | H(+) + NADH(2-) + 3-coumarate + dioxygen ⇌ 2,3-dihydroxy-trans-cinnamate + H2O + NAD(+) | intracellular | 1.14.13.127 | PFLU3081 or PFLU4110 | -
MNXR1169_i: trans-cinnamate,NADH:oxygen oxidoreductase (2,3-hydroxylating) | H(+) + NADH(2-) + dioxygen + (2E)-3-phenylprop-2-enoate ⇌ (2E)-3-(cis-5,6-dihydroxycyclohexa-1,3-dien-1-yl)prop-2-enoate + NAD(+) | intracellular | 1.14.12.19 | PFLU2391 or PFLU2392 | -
MNXR162_i: 3-(3-hydroxyphenyl)propanoate,NADH:oxygen oxidoreductase (2-hydroxylating) | H2O + NAD(+) + 3-(2,3-dihydroxyphenyl)propanoate ⇌ H(+) + NADH(2-) + 3-(3-hydroxyphenyl)propanoate + dioxygen | intracellular | 1.14.13.127 | PFLU3081 or PFLU4110 or MetaCyc_GBYM_2695_MONOMER or MetaCyc_GBYM_3701_MONOMER | -
MNXR4410_i: 3-phenylpropanoate,NADH:oxygen oxidoreductase (2,3-hydroxylating) | H(+) + NADH(2-) + 3-phenylpropionate + dioxygen ⇌ 3-(cis-5,6-dihydroxycyclohexa-1,3-dienyl)propanoate + NAD(+) | intracellular | 1.14.12.19 | PFLU2391 or PFLU2392 | -
MNXR60328_i: (S)-3-hydroxyacyl-CoA:NAD+ oxidoreductase | H(+) + NADH(2-) + 3-oxoadipyl-CoA(5-) ⇌ 3-hydroxyadipyl-CoA + NAD(+) | intracellular | 1.1.1.157, 1.1.1.35 | PFLU5675 or PFLU1553 or PFLU4661 | -
MNXR60329_i: (3S)-3-hydroxyacyl-CoA hydro-lyase | H2O + 2,3-didehydroadipoyl-CoA ⇌ 3-hydroxyadipyl-CoA | intracellular | 4.2.1.17 | PFLU2777 or PFLU3030 or PFLU4657 or PFLU1553 or PFLU4661 | -
MNXR7121_i: L-phenylalanine:NAD+ oxidoreductase (deaminating) | H2O + NAD(+) + L-phenylalanine ⇌ H(+) + NADH(2-) + NH4(+) + keto-phenylpyruvate | intracellular | 1.4.1.20, 1.4.1.9 | PFLU0897 or PFLU1646 or PFLU2233 or PFLU3176 or PFLU4027 or PFLU4209 or PFLU4293 or PFLU4460 or PFLU5135 | -
MNXR353_i: acetaldehyde:NAD+ oxidoreductase (CoA-acetylating) | H(+) + NADH(2-) + acetyl-CoA(4-) ⇌ CoA + acetaldehyde + NAD(+) | intracellular | 1.2.1.10 | - | -
MNXR2997_i: 4-hydroxy-2-oxopentanoate pyruvate-lyase (acetaldehyde-forming) | pyruvate + acetaldehyde ⇌ 4-hydroxy-2-oxopentanoate | intracellular | 4.1.3.39 | - | -
MNXR3976_i: R02601 | H2O + 2-Hydroxy-2,4-pentadienoate ⇌ 4-hydroxy-2-oxopentanoate | intracellular | 4.2.1.-, 4.2.1.80 | MetaCyc_GBYM_2694_MONOMER | -
MNXR15084_i: Phenylethylalcohol:NAD+ oxidoreductase | H(+) + NADH(2-) + phenylacetaldehyde ⇌ 2-phenylethanol + NAD(+) | intracellular | 1.1.1.1, 1.1.1.90 | MetaCyc_GBYM_1228_MONOMER or MetaCyc_GBYM_3706_MONOMER | -
MNXR4149_i: Phenethylamine:oxygen oxidoreductase (deaminating) | H2O + dioxygen + phenylethylamine ⇌ NH4(+) + hydrogen peroxide + phenylacetaldehyde | intracellular | 1.4.3.21, 1.4.3.22, 1.4.3.4, 1.4.3.6 | PFLU4065 | -
MNXR59246_i: D-phenylalanine:acceptor oxidoreductase (deaminating) | H2O + D-phenylalanine zwitterion + an oxidized electron acceptor ⇌ NH4(+) + keto-phenylpyruvate + AH2 | intracellular | 1.4.99.1 | PFLU3327 or PFLU5731 or PFLU5968 | -
MNXR706_i: 2-phenylacetamide amidohydrolase | H(+) + H2O + 2-phenylacetamide ⇌ H(+) + NH4(+) + phenylacetate | intracellular | 3.5.1.4 | PFLU2536 or PFLU3208 or PFLU3262 or PFLU3453 | -
MNXR10200_i: L-Phenylalanine:oxygen oxidoreductase (deaminating) | H2O + dioxygen + L-phenylalanine ⇌ NH4(+) + keto-phenylpyruvate + hydrogen peroxide | intracellular | 1.4.3.2 | PFLU0897 or PFLU1646 or PFLU2233 or PFLU3176 or PFLU4027 or PFLU4209 or PFLU4293 or PFLU4460 or PFLU5135 | -
MNXR4405_i: Phenylpyruvate:oxygen oxidoreductase (hydroxylating,decarboxylating) | CO(2) + (2-hydroxyphenyl)acetate ⇌ keto-phenylpyruvate + dioxygen | intracellular | 1.13.11.27 | PFLU2997 or PFLU5367 | -
MNXR4243_i: L-Phenylalanine,tetrahydrobiopterin:oxygen oxidoreductase (4-hydroxylating) | 5,6,7,8-tetrahydrobiopterin + dioxygen + L-phenylalanine ⇌ H2O + D-erythro-7,8-dihydrobiopterin + L-tyrosine zwitterion | intracellular | 1.14.16.1 | PFLU4458 | -
MNXR32168_i: L-Phenylalanine:2-oxoglutarate aminotransferase | 2-oxoglutarate + L-phenylalanine ⇌ keto-phenylpyruvate + L-glutamate | intracellular | 2.6.1.1, 2.6.1.24, 2.6.1.42, 2.6.1.5, 2.6.1.57, 2.6.1.58, 2.6.1.60, 2.6.1.7, 2.6.1.9 | PFLU4209 or PFLU4460 or PFLU0897 or PFLU1646 or PFLU5135 or PFLU2233 or PFLU3176 or PFLU4027 or PFLU4293 or MetaCyc_GBYM_3800_MONOMER or MetaCyc_GBYM_2786_MONOMER or MetaCyc_GBYM_3619_MONOMER or MetaCyc_GBYM_3881_MONOMER | -
MNXR8072_i: L-phenylalanine:pyruvate aminotransferase | pyruvate + L-phenylalanine ⇌ keto-phenylpyruvate + L-alanine zwitterion | intracellular | 2.6.1.58 | PFLU0897 or PFLU1646 or PFLU2233 or PFLU3176 or PFLU4027 or PFLU4209 or PFLU4293 or PFLU4460 or PFLU5135 | -
MNXR7047_i: phenylpyruvate carboxy-lyase (phenylacetaldehyde-forming) | H(+) + keto-phenylpyruvate ⇌ CO(2) + phenylacetaldehyde | intracellular | 4.1.1.-, 4.1.1.43 | - | -
MNXR4257_i: L-phenylalanine carboxy-lyase (phenylethylamine-forming) | H(+) + L-phenylalanine ⇌ CO(2) + phenylethylamine | intracellular | 4.1.1.28, 4.1.1.53 | - | -
MNXR653_i: Aldehyde:NADP+ oxidoreductase | H2O + phenylacetaldehyde + NADP(+) ⇌ H(+) + H(+) + phenylacetate + NADPH | intracellular | 1.2.1.39, 1.2.1.5 | PFLU3086 or PFLU3291 | -
MNXR209_i: Succinyl-CoA:acetyl-CoA C-acyltransferase | CoA + 3-oxoadipyl-CoA(5-) ⇌ acetyl-CoA(4-) + succinyl-CoA(5-) | intracellular | 2.3.1.-, 2.3.1.16, 2.3.1.174 | PFLU1365 or PFLU1554 | -
MNXR6779_i: 3-hydroxy-3-(4-hydroxy-3-methoxyphenyl)propionyl-CoA:vanillin lyase (acetyl-CoA-forming) | acetyl-CoA(4-) + vanillin ⇌ 3-hydroxy-3-(4-hydroxy-3-methoxyphenyl)propanoyl-CoA(4-) | intracellular | 4.1.2.41 | - | -
MNXR6694_i: trans-feruloyl-CoA hydro-lyase | H2O + feruloyl-CoA ⇌ 3-hydroxy-3-(4-hydroxy-3-methoxyphenyl)propanoyl-CoA(4-) | intracellular | 4.2.1.101 | - | -

Genes: PFLU1382, PFLU3081, PFLU4110, PFLU4065, PFLU2997, PFLU5367, PFLU4209, PFLU4460, PFLU0897, PFLU1646, PFLU5135, PFLU2233, PFLU3176, PFLU4027, PFLU4293, MetaCyc_GBYM_3800_MONOMER, MetaCyc_GBYM_2786_MONOMER, MetaCyc_GBYM_3619_MONOMER, MetaCyc_GBYM_3881_MONOMER, PFLU3327, PFLU5731, PFLU5968, PFLU3086, PFLU3291, MetaCyc_GBYM_2711_MONOMER, MetaCyc_GBYM_2700_MONOMER, PFLU2536, PFLU3208, PFLU3262, PFLU3453, PFLU2391, PFLU2392, MetaCyc_GBYM_2695_MONOMER, MetaCyc_GBYM_3701_MONOMER, PFLU4458, PFLU2777, PFLU3030, PFLU4657, PFLU1553, PFLU4661, PFLU5675, PFLU1365, PFLU1554, MetaCyc_GBYM_2694_MONOMER, MetaCyc_GBYM_1228_MONOMER, MetaCyc_GBYM_3706_MONOMER